Pathway: Citrate cycle (TCA cycle) - Rhodococcoides fascians PBTS 2
KEGG pathway rhs00020
Organism: Rhodococcoides fascians PBTS 2 (Prokaryotes > Bacteria > Actinomycetota > Rhodococcoides)
Projected from a reference pathway through KEGG orthologs, so not all of it need apply to this organism.
Class: Metabolism > Carbohydrate metabolism

[Citrate cycle (TCA cycle, Krebs cycle) (module M00009, complete in this genome)]
(1) Acetyl-CoA + Oxaloacetate <=> Citrate. Citrate + CoA <=> Acetyl-CoA + H2O + Oxaloacetate (R00351, EC 2.3.3.1). Catalysed by citrate synthase: citA_1 (A3Q41_02184), prpC2 (A3Q41_02185), citA_2 (A3Q41_02654), gltA2 (A3Q41_02659).
(2) Citrate <=> Isocitrate. Citrate <=> cis-Aconitate + H2O (R01325, EC 4.2.1.3). Catalysed by aconitate hydratase A / 2-methylisocitrate dehydratase: acnA (A3Q41_03945). Then: Isocitrate <=> cis-Aconitate + H2O (R01900, EC 4.2.1.3). Catalysed by aconitate hydratase A / 2-methylisocitrate dehydratase: acnA. Alternatively: Citrate <=> Isocitrate (R01324, EC 4.2.1.3). Catalysed by aconitate hydratase A / 2-methylisocitrate dehydratase: acnA.
(3) Isocitrate => 2-Oxoglutarate. Isocitrate + NADP+ <=> Oxalosuccinate + NADPH + H+ (R01899, EC 1.1.1.42). Catalysed by isocitrate dehydrogenase: icd (A3Q41_04869). Then: Oxalosuccinate <=> 2-Oxoglutarate + CO2 (R00268, EC 1.1.1.42). Catalysed by isocitrate dehydrogenase: icd. Alternatively: Isocitrate + NADP+ <=> 2-Oxoglutarate + CO2 + NADPH + H+ (R00267, EC 1.1.1.42). Catalysed by isocitrate dehydrogenase: icd.
(4) 2-Oxoglutarate + Enzyme N6-(lipoyl)lysine => [Dihydrolipoyllysine-residue succinyltransferase] S-succinyldihydrolipoyllysine. 2-Oxoglutarate + Thiamin diphosphate <=> 3-Carboxy-1-hydroxypropyl-ThPP + CO2 (R00621, EC 1.2.4.2). Catalysed by multifunctional 2-oxoglutarate metabolism enzyme: kgd (A3Q41_00183). Then: 3-Carboxy-1-hydroxypropyl-ThPP + Enzyme N6-(lipoyl)lysine <=> [Dihydrolipoyllysine-residue succinyltransferase] S-succinyldihydrolipoyllysine + Thiamin diphosphate (R03316, EC 1.2.4.2). Catalysed by multifunctional 2-oxoglutarate metabolism enzyme: kgd. Alternatively: 2-Oxoglutarate + Enzyme N6-(lipoyl)lysine <=> [Dihydrolipoyllysine-residue succinyltransferase] S-succinyldihydrolipoyllysine + CO2 (R01700, EC 1.2.4.2). Catalysed by multifunctional 2-oxoglutarate metabolism enzyme: kgd.
(5) [Dihydrolipoyllysine-residue succinyltransferase] S-succinyldihydrolipoyllysine <=> Succinyl-CoA + Enzyme N6-(dihydrolipoyl)lysine. Succinyl-CoA + Enzyme N6-(dihydrolipoyl)lysine <=> CoA + [Dihydrolipoyllysine-residue succinyltransferase] S-succinyldihydrolipoyllysine (R02570, EC 2.3.1.61). Catalysed by multifunctional 2-oxoglutarate metabolism enzyme: kgd.
(6) Enzyme N6-(dihydrolipoyl)lysine <=> Enzyme N6-(lipoyl)lysine. Enzyme N6-(dihydrolipoyl)lysine + NAD+ <=> Enzyme N6-(lipoyl)lysine + NADH + H+ (R07618, EC 1.8.1.4). Catalysed by dihydrolipoyl dehydrogenase: lpdC (A3Q41_00638), pdhD (A3Q41_01139).
(7) Succinyl-CoA <=> Succinate. ATP + Succinate + CoA <=> ADP + Orthophosphate + Succinyl-CoA (R00405, EC 6.2.1.5). Catalysed by succinyl-CoA synthetase alpha subunit: sucD (A3Q41_02745); succinyl-CoA synthetase beta subunit: sucC (A3Q41_02744).
(8) Succinate <=> Fumarate. Quinone + Succinate <=> Hydroquinone + Fumarate (R02164, EC 1.3.5.1). Catalysed by succinate dehydrogenase flavoprotein subunit: sdhA (A3Q41_03281); succinate dehydrogenase iron-sulfur subunit: sdhB (A3Q41_03280); succinate dehydrogenase cytochrome b subunit: sdhC (A3Q41_03283); succinate dehydrogenase membrane anchor subunit: A3Q41_03282.
(9) Fumarate <=> (S)-Malate. (S)-Malate <=> Fumarate + H2O (R01082, EC 4.2.1.2). Catalysed by fumarate hydratase, class II: fumC (A3Q41_00307).
(10) (S)-Malate => Oxaloacetate. (S)-Malate + Quinone <=> Oxaloacetate + Hydroquinone (R00361, EC 1.1.5.4). Catalysed by malate dehydrogenase (quinone): mqo (A3Q41_03633).

[Pyruvate oxidation, pyruvate => acetyl-CoA (module M00307, complete in this genome)]
(1) Pyruvate + Thiamin diphosphate => 2-(alpha-Hydroxyethyl)thiamine diphosphate. Pyruvate + Thiamin diphosphate <=> 2-(alpha-Hydroxyethyl)thiamine diphosphate + CO2 (R00014, EC 1.2.4.1). Catalysed by pyruvate dehydrogenase E1 component: aceE_1 (A3Q41_02041), aceE_2 (A3Q41_04405).
(2) 2-(alpha-Hydroxyethyl)thiamine diphosphate + Enzyme N6-(lipoyl)lysine <=> [Dihydrolipoyllysine-residue acetyltransferase] S-acetyldihydrolipoyllysine + Thiamin diphosphate (R03270, EC 1.2.4.1). Catalysed by pyruvate dehydrogenase E1 component: aceE_1, aceE_2.
(3) [Dihydrolipoyllysine-residue acetyltransferase] S-acetyldihydrolipoyllysine <=> Acetyl-CoA + Enzyme N6-(dihydrolipoyl)lysine. Acetyl-CoA + Enzyme N6-(dihydrolipoyl)lysine <=> CoA + [Dihydrolipoyllysine-residue acetyltransferase] S-acetyldihydrolipoyllysine (R02569, EC 2.3.1.12). Catalysed by pyruvate dehydrogenase E2 component (dihydrolipoyllysine-residue acetyltransferase): dlaT (A3Q41_04360).
- Alternative to steps 1-3: Pyruvate => Acetyl-CoA. Pyruvate + CoA + NAD+ <=> Acetyl-CoA + CO2 + NADH + H+ (R00209, EC 1.2.1.104). Catalysed by pyruvate dehydrogenase E1 component: aceE_1, aceE_2; dihydrolipoyl dehydrogenase: lpdC, pdhD; pyruvate dehydrogenase E2 component (dihydrolipoyllysine-residue acetyltransferase): dlaT.
(4) Enzyme N6-(dihydrolipoyl)lysine <=> Enzyme N6-(lipoyl)lysine. Reaction R07618 (lpdC, pdhD), as in step 6 of module M00009.

[Further reactions]
- Oxaloacetate => Phosphoenolpyruvate. GTP + Oxaloacetate <=> GDP + Phosphoenolpyruvate + CO2 (R00431, EC 4.1.1.32). Catalysed by phosphoenolpyruvate carboxykinase (GTP): pckG (A3Q41_01955).
- Oxaloacetate => Phosphoenolpyruvate. ITP + Oxaloacetate <=> IDP + Phosphoenolpyruvate + CO2 (R00726, EC 4.1.1.32). Catalysed by phosphoenolpyruvate carboxykinase (GTP): pckG.
- Pyruvate => Oxaloacetate. ATP + Pyruvate + HCO3- <=> ADP + Orthophosphate + Oxaloacetate (R00344, EC 6.4.1.1). Catalysed by pyruvate carboxylase: cfiB (A3Q41_03567).

[Modules complete in this genome]
- Citrate cycle, first carbon oxidation, oxaloacetate => 2-oxoglutarate (M00010)
- Citrate cycle, second carbon oxidation, 2-oxoglutarate => oxaloacetate (M00011)
- Gluconeogenesis, oxaloacetate => fructose-6P (M00003)
- Citrate cycle (TCA cycle, Krebs cycle) (M00009)
- Pyruvate oxidation, pyruvate => acetyl-CoA (M00307)
